AGORA2 Cutibacterium acnes HL046PA1: Folate metabolism
Organism: Cutibacterium acnes HL046PA1
30 reactions and 31 genes.

1. 4-amino-4-deoxychorismate synthase, EC 2.6.1.85
   chorismate + L-glutamine -> 4-amino-4-deoxychorismate + L-glutamate  (cytosol)
   Genes: 765094.3.111_21_22.peg or 765094.3.111_21_22.peg

2. 4-aminobenzoate synthase, EC 4.1.3.38
   4-amino-4-deoxychorismate -> 4-Aminobenzoate + proton + Pyruvate  (cytosol)
   Genes: 765094.3.7.peg

3. dihydropteroate synthase, EC 2.5.1.15
   2-Amino-4-hydroxy-6-hydroxymethyl-7,8-dihydropteridine + 4-Aminobenzoate -> Dihydropteroate + Water  (cytosol)
   Genes: (WP_002517047.1 or HMPREF9592_RS07385) or WP_002545797.1

4. dihydrofolate synthase, EC 6.3.2.12
   ATP + Dihydropteroate + L-glutamate -> ADP + 7,8-Dihydrofolate + proton + hydrogenphosphate  (cytosol)
   Genes: 765094.3.1695_11_19.peg

5. dihydrofolate reductase, EC 1.5.1.3
   7,8-Dihydrofolate + Nicotinamide adenine dinucleotide phosphate <-> Folate + Nicotinamide adenine dinucleotide phosphate - reduced  (cytosol)
   Genes: HMPREF9592_RS09930

6. Dihydrofolate Reductase, EC 1.5.1.3
   7,8-Dihydrofolate + proton + Nicotinamide adenine dinucleotide phosphate - reduced <-> Nicotinamide adenine dinucleotide phosphate + 5,6,7,8-Tetrahydrofolate  (cytosol)
   Genes: 765094.3.235_12.peg

7. 5-Formyltetrahydrofolate:L-glutamate N-formiminotransferase
   5-formyltetrahydrofolate(2-) + L-glutamate <-> proton + N-Formyl-L-glutamate + 5,6,7,8-Tetrahydrofolate  (cytosol)
   Genes: WP_002517988.1 or HMPREF9592_RS0111375

8. TetrahydrofolateL-glutamate gamma-ligase (ADP-forming), EC 6.3.2.17
   ATP + L-glutamate + 5,6,7,8-Tetrahydrofolate -> ADP + proton + hydrogenphosphate + Tetrahydrofolyl-[Glu](2)  (cytosol)
   Genes: 765094.3.1695_11_19.peg

9. Formate-Tetrahydrofolate Ligase, EC 6.3.2.17
   ATP + Formate + 5,6,7,8-Tetrahydrofolate -> 10-Formyltetrahydrofolate + ADP + hydrogenphosphate  (cytosol)
   Genes: HMPREF9592_RS08435 or WP_032496461.1

10. Folylpolyglutamate Synthetase (10Fthf), EC 6.3.2.17
   10-Formyltetrahydrofolate + ATP + 4 L-glutamate -> 10-formyltetrahydrofolate-[Glu](5) + ADP + 3 Water + proton + hydrogenphosphate  (cytosol)
   Genes: HMPREF9592_RS03305 and HMPREF9592_RS03305

11. formyltetrahydrofolate deformylase, EC 3.5.1.10
   10-Formyltetrahydrofolate + Water -> Formate + proton + 5,6,7,8-Tetrahydrofolate  (cytosol)
   Genes: HMPREF9592_RS01855 or WP_002516034.1

12. Glutamate formiminotransferase (EC 2.1.2.5) @ Glutamate formyltransferase
   5-Formiminotetrahydrofolate + L-glutamate <-> N-Formimidoyl-L-glutamate + proton + 5,6,7,8-Tetrahydrofolate  (cytosol)
   Genes: WP_002517988.1 or HMPREF9592_RS0111375

13. Glycine Cleavage System, EC 2.1.2.10
   Glycine + Nicotinamide adenine dinucleotide + 5,6,7,8-Tetrahydrofolate -> Carbon dioxide + 5,10-Methylenetetrahydrofolate + Nicotinamide adenine dinucleotide - reduced + Ammonium  (cytosol)
   Genes: HMPREF9592_RS01820 or WP_002515979.1

14. methylenetetrahydrofolate reductase NADPH2, EC 1.5.1.20
   5-Methyltetrahydrofolate + Nicotinamide adenine dinucleotide phosphate <-> 2 proton + 5,10-Methylenetetrahydrofolate + Nicotinamide adenine dinucleotide phosphate - reduced  (cytosol)
   Genes: HMPREF9592_RS0111435

15. Methylenetetrahydrofolate Dehydrogenase (NADP), EC 1.5.1.5
   5,10-Methylenetetrahydrofolate + Nicotinamide adenine dinucleotide phosphate <-> 5,10-Methenyltetrahydrofolate + Nicotinamide adenine dinucleotide phosphate - reduced  (cytosol)
   Genes: HMPREF9592_RS01840 and HMPREF9592_RS01840

16. aminomethyltransferase
   5-formyltetrahydrofolate(2-) + proton <-> Water + 5,10-Methenyltetrahydrofolate  (cytosol)
   Genes: WP_002515979.1 or HMPREF9592_RS01820

17. Methenyltetrahydrofolate Cyclohydrolase, EC 3.5.4.9
   Water + 5,10-Methenyltetrahydrofolate <-> 10-Formyltetrahydrofolate + proton  (cytosol)
   Genes: (HMPREF9592_RS08435 or WP_032496461.1) or (HMPREF9592_RS01840 and HMPREF9592_RS01840)

18. rxn03005
   N2-Formyl-N1-(5-phospho-D-ribosyl)glycinamide + 2 proton + 5,6,7,8-Tetrahydrofolate <-> N1-(5-Phospho-D-ribosyl)glycinamide + Water + 5,10-Methenyltetrahydrofolate  (cytosol)
   Genes: WP_002515979.1 or HMPREF9592_RS01820

19. dihydropteroate synthase, EC 2.5.1.15
   2-Amino-4-hydroxy-6-hydroxymethyl-7,8-dihydropteridine diphosphate + 4-Aminobenzoate -> Dihydropteroate + Diphosphate  (cytosol)
   Genes: 765094.3.792.peg

20. alkaline phosphatase (Dihydroneopterin), EC 3.1.3.1
   7,8-dihydroneopterin 3-triphosphate(4-) + 3 Water -> Dihydroneopterin + 2 proton + 3 hydrogenphosphate  (cytosol)
   Genes: WP_002515940.1 or WP_002515873.1 or WP_002545778.1 or WP_002515785.1

21. dihydroneopterin aldolase, EC 4.1.2.25
   Dihydroneopterin -> 2-Amino-4-hydroxy-6-hydroxymethyl-7,8-dihydropteridine + glycolaldehyde  (cytosol)
   Genes: 765094.3.793_7.peg

22. 2-amino-4-hydroxy-6-hydroxymethyldihydropteridine diphosphokinase, EC 2.7.6.3
   2-Amino-4-hydroxy-6-hydroxymethyl-7,8-dihydropteridine + ATP -> 2-Amino-4-hydroxy-6-hydroxymethyl-7,8-dihydropteridine diphosphate + AMP + proton  (cytosol)
   Genes: 765094.3.794.peg

23. Meso-diaminopimelate D-dehydrogenase, EC 1.4.1.16
   meso-2,6-Diaminoheptanedioate + Water + Nicotinamide adenine dinucleotide phosphate <-> proton + L-2-Amino-6-oxopimelate + Nicotinamide adenine dinucleotide phosphate - reduced + Ammonium  (cytosol)
   Genes: 765094.3.1242.peg

24. Dihydroneopterin triphosphate pyrophosphatase, EC 3.6.1.-
   7,8-dihydroneopterin 3-triphosphate(4-) + Water -> Dihydroneopterin monophosphate + proton + Diphosphate  (cytosol)

25. Dihydroneopterin monophosphate dephosphorylase, EC 3.6.1.-
   Dihydroneopterin monophosphate + Water -> Dihydroneopterin + hydrogenphosphate  (cytosol)

26. 5-Formethyltetrahydrofolate Cyclo-Ligase, EC 6.3.3.2
   5-formyltetrahydrofolate(2-) + ATP -> ADP + 5,10-Methenyltetrahydrofolate + hydrogenphosphate  (cytosol)
   Genes: (WP_002517401.1 or HMPREF9592_RS06355) or HMPREF9592_RS10645

27. GTP 7, 8-8, 9-Dihydrolase, EC 3.5.4.16
   GTP + Water -> Formamidopyrimidine nucleoside triphosphate  (cytosol)
   Genes: HMPREF9592_RS07425

28. Formamidopyrimidine Nucleoside Triphosphate 7, 8-8, 9-Dihydrolase, EC 3.5.4.16
   Formamidopyrimidine nucleoside triphosphate + Water -> 2,5-Diaminopyrimidine nucleoside triphosphate + Formate + proton  (cytosol)
   Genes: HMPREF9592_RS07425

29. GTP 7, 8-8, 9-Dihydrolase, EC 3.5.4.16
   2,5-Diaminopyrimidine nucleoside triphosphate -> 2,5-Diamino-6-(5-triphosphoryl-3,4-trihydroxy-2-oxopentyl)- amino-4-oxopyrimidine  (cytosol)
   Genes: HMPREF9592_RS07425

30. 2-Amino-4-Hydroxy-6- (Erythro-1, 2, 3-Trihydroxypropyl) Dihydropteridine Triphosphate 7, 8-8, 9-Dihydrolase, EC 3.5.4.16
   7,8-dihydroneopterin 3-triphosphate(4-) + Water -> 2,5-Diamino-6-(5-triphosphoryl-3,4-trihydroxy-2-oxopentyl)- amino-4-oxopyrimidine  (cytosol)
   Genes: HMPREF9592_RS07425